blankName (SysBioChalmers/Yarrowia_Multifactor): Transport, ER membrane to vacuolar membrane
Organism: Yarrowia lipolytica CLIB122
14 reactions.

reaction | equation | compartment | EC | gene rule | PMID
phosphatidate transport, ER membrane-vacuolar membrane | phosphatidate [endoplasmic reticulum membrane] → phosphatidate [vacuolar membrane] | several | - | - | -
phosphatidate transport, ER membrane-vacuolar membrane (reversible) | phosphatidate [vacuolar membrane] → phosphatidate [endoplasmic reticulum membrane] | several | - | - | -
1-phosphatidyl-1D-myo-inositol transport, ER membrane-vacuolar membrane | 1-phosphatidyl-1D-myo-inositol [endoplasmic reticulum membrane] → 1-phosphatidyl-1D-myo-inositol [vacuolar membrane] | several | - | - | -
1-phosphatidyl-1D-myo-inositol transport, ER membrane-vacuolar membrane (reversible) | 1-phosphatidyl-1D-myo-inositol [vacuolar membrane] → 1-phosphatidyl-1D-myo-inositol [endoplasmic reticulum membrane] | several | - | - | -
phosphatidyl-L-serine transport, ER membrane-vacuolar membrane | phosphatidyl-L-serine [endoplasmic reticulum membrane] → phosphatidyl-L-serine [vacuolar membrane] | several | - | - | -
phosphatidyl-L-serine transport, ER membrane-vacuolar membrane (reversible) | phosphatidyl-L-serine [vacuolar membrane] → phosphatidyl-L-serine [endoplasmic reticulum membrane] | several | - | - | -
phosphatidylethanolamine transport, vacuolar membrane-ER membrane | phosphatidylethanolamine [vacuolar membrane] → phosphatidylethanolamine [endoplasmic reticulum membrane] | several | - | - | -
phosphatidylethanolamine transport, vacuolar membrane-ER membrane (reversible) | phosphatidylethanolamine [endoplasmic reticulum membrane] → phosphatidylethanolamine [vacuolar membrane] | several | - | - | -
1-phosphatidyl-1D-myo-inositol 3-phosphate transport, vacuolar membrane-ER membrane | 1-phosphatidyl-1D-myo-inositol 3-phosphate [vacuolar membrane] → 1-phosphatidyl-1D-myo-inositol 3-phosphate [endoplasmic reticulum membrane] | several | - | - | -
1-phosphatidyl-1D-myo-inositol 3-phosphate transport, vacuolar membrane-ER membrane (reversible) | 1-phosphatidyl-1D-myo-inositol 3-phosphate [endoplasmic reticulum membrane] → 1-phosphatidyl-1D-myo-inositol 3-phosphate [vacuolar membrane] | several | - | - | -
1-phosphatidyl-1D-myo-inositol 3-phosphate transport, vacuolar membrane-Golgi membrane | 1-phosphatidyl-1D-myo-inositol 3-phosphate [vacuolar membrane] → 1-phosphatidyl-1D-myo-inositol 3-phosphate [Golgi membrane] | several | - | - | -
1-phosphatidyl-1D-myo-inositol 3-phosphate transport, vacuolar membrane-Golgi membrane (reversible) | 1-phosphatidyl-1D-myo-inositol 3-phosphate [Golgi membrane] → 1-phosphatidyl-1D-myo-inositol 3-phosphate [vacuolar membrane] | several | - | - | -
1-phosphatidyl-1D-myo-inositol 3,5-bisphosphate transport, vacuolar membrane-cell envelope | 1-phosphatidyl-1D-myo-inositol 3,5-bisphosphate [vacuolar membrane] → 1-phosphatidyl-1D-myo-inositol 3,5-bisphosphate [cell envelope] | several | - | - | -
1-phosphatidyl-1D-myo-inositol 3,5-bisphosphate transport, vacuolar membrane-cell envelope (reversible) | 1-phosphatidyl-1D-myo-inositol 3,5-bisphosphate [cell envelope] → 1-phosphatidyl-1D-myo-inositol 3,5-bisphosphate [vacuolar membrane] | several | - | - | -